Valine, leucine and isoleucine degradation in Chlamydomonas reinhardtii
Subsystem of all_models_refined (auz107/DS_Lab), a genome-scale metabolic model of Chlamydomonas reinhardtii. It holds 26 reactions and 19 genes.

reaction | equation | compartment | EC | gene rule | PMID
hydroxymethylglutaryl-coa lyase | Hydroxymethylglutaryl-CoA -> Acetoacetate + Acetyl-CoA + H+ | mitochondrion | 4.1.3.4 | CRv4_Au5.s12.g2789.t1 | -
methylglutaconyl-coa hydratase | Hydroxymethylglutaryl-CoA <-> 3-Methylglutaconyl-CoA + H2O | mitochondrion | - | CRv4_Au5.s2.g8635.t1 | -
hydroxymethylglutaryl-coa synthase | Acetoacetyl-CoA + Acetyl-CoA + H2O -> CoA + Hydroxymethylglutaryl-CoA | cytosol | 2.3.3.10 | CRv4_Au5.s16.g6630.t1 | -
2-oxoisovalerate dehydrogenase (acylating; 3-methyl-2-oxopentanoate), mitochondrial | (S)-3-Methyl-2-oxopentanoate + CoA + NAD+ -> (S)-2-Methylbutanoyl-CoA + CO2 + NADH | mitochondrion | 1.2.1, 1.2.1.25 | CRv4_Au5.s6.g13618.t1 or CRv4_Au5.s12.g3863.t1 or CRv4_Au5.s4.g11844.t1 | -
2-methylacyl-coa dehydrogenase, trans-2-Methylbut-2-enoyl-CoA forming | (S)-2-Methylbutanoyl-CoA + FAD -> trans-2-Methylbut-2-enoyl-CoA + FADH2 | mitochondrion | - | CRv4_Au5.s6.g13324.t1 | -
enoyl-coa hydratase, 3-Hydroxy-2-methylbutyryl-CoA forming | trans-2-Methylbut-2-enoyl-CoA + H2O -> (S)-3-Hydroxy-2-methylbutyryl-CoA | mitochondrion | - | CRv4_Au5.s10.g896.t1 | -
(2S,3S)-3-hydroxy-2-methylbutanoyl-CoA:NAD+ oxidoreductase | (S)-3-Hydroxy-2-methylbutyryl-CoA + NAD+ <-> 2-Methyl-3-acetoacetyl-CoA + H+ + NADH | mitochondrion | - | CRv4_Au5.s16.g6952.t1 or CRv4_Au5.s17.g7577.t1 or CRv4_Au5.s6.g13556.t1 or CRv4_Au5.s6.g13557.t1 | -
Acetyl-CoA C-acyltransferase | 2-Methyl-3-acetoacetyl-CoA + CoA -> Acetyl-CoA + Propanoyl-CoA | mitochondrion | - | CRv4_Au5.s17.g7516.t1 | -
aldehyde dehydrogenase (NAD+) | H2O + (S)-Methylmalonate semialdehyde + NAD+ -> 2 H+ + Methylmalonate + NADH | mitochondrion | 1.2.1.3 | CRv4_Au5.s12.g3076.t1 | -
dihydrolipoyllysine-residue (2-methylpropanoyl)transferase, 2-Methylbutanoyl-CoA forming | S-(2-Methylbutanoyl)-dihydrolipoamide + CoA -> (S)-2-Methylbutanoyl-CoA + Dihydrolipoamide | mitochondrion | - | CRv4_Au5.s4.g11844.t1 | -
dihydrolipoyllysine-residue (2-methylpropanoyl)transferase, Isobutyryl-CoA forming | S-(2-Methylpropanoyl)-dihydrolipoamide + CoA -> Dihydrolipoamide + Isobutyryl-CoA | mitochondrion | - | CRv4_Au5.s4.g11844.t1 | -
2-methylacyl-coa dehydrogenase, 2-Methylprop-2-enoyl-CoA forming | FAD + Isobutyryl-CoA -> 2-Methylprop-2-enoyl-CoA + FADH2 | mitochondrion | - | CRv4_Au5.s6.g13324.t1 | -
enoyl-coa hydratase, 3-Hydroxyisobutyryl-CoA forming | 2-Methylprop-2-enoyl-CoA + H2O -> (S)-3-Hydroxyisobutyryl-CoA | mitochondrion | - | CRv4_Au5.s10.g896.t1 | -
3-hydroxyisobutyryl-coa hydrolase, mitochondrial | (S)-3-Hydroxyisobutyryl-CoA + H2O -> (S)-3-Hydroxyisobutyrate + CoA + H+ | mitochondrion | 3.1.2.4 | CRv4_Au5.s13.g5040.t1 | -
3-Hydroxy-2-methylpropanoate:NAD+ oxidoreductase | (S)-3-Hydroxyisobutyrate + NAD+ <-> H+ + (S)-Methylmalonate semialdehyde + NADH | mitochondrion | 1.1.1.31, 1.1.1.35 | CRv4_Au5.s16.g6744.t1 or CRv4_Au5.s16.g6952.t1 or CRv4_Au5.s17.g7577.t1 or CRv4_Au5.s6.g13556.t1 or CRv4_Au5.s6.g13557.t1 | -
methylmalonate-semialdehyde dehydrogenase (acylating) | CoA + (S)-Methylmalonate semialdehyde + NAD+ -> CO2 + NADH + Propanoyl-CoA | mitochondrion | 1.2.1.27 | CRv4_Au5.s16.g6565.t1 | -
dihydrolipoyllysine-residue (2-methylpropanoyl)transferase, Isovaleryl-CoA forming | S-(3-Methylbutanoyl)-dihydrolipoamide + CoA -> Dihydrolipoamide + Isovaleryl-CoA | mitochondrion | - | CRv4_Au5.s4.g11844.t1 | -
isovaleryl-coa dehydrogenase | FAD + Isovaleryl-CoA -> 3-Methylbut-2-enoyl-CoA + FADH2 | mitochondrion | - | CRv4_Au5.s6.g13324.t1 | -
enoyl-coa hydratase, 3-Hydroxyisovaleryl-CoA forming | 3-Methylbut-2-enoyl-CoA + H2O <-> 3-Hydroxyisovaleryl-CoA | mitochondrion | - | CRv4_Au5.s10.g896.t1 | -
methylcrotonoyl-coa carboxylase | 3-Methylbut-2-enoyl-CoA + ATP + Bicarbonate -> 3-Methylglutaconyl-CoA + ADP + Phosphate | mitochondrion | 6.4.1.4 | CRv4_Au5.s13.g4932.t1 and CRv4_Au5.s3.g10770.t1 | -
3-methyl-2-oxobutanoate dehydrogenase | 3-Methyl-2-oxobutanoate + H+ + Thiamine diphosphate -> 2-Methyl-1-hydroxypropyl-ThPP + CO2 | mitochondrion | 1.2.4.4 | CRv4_Au5.s12.g3863.t1 and CRv4_Au5.s6.g13618.t1 | -
3-methyl-2-oxobutanoate dehydrogenase, 2-Methyl-1-hydroxypropyl-ThPP transforming | 2-Methyl-1-hydroxypropyl-ThPP + Lipoamide -> S-(2-Methylpropanoyl)-dihydrolipoamide + Thiamine diphosphate | mitochondrion | - | CRv4_Au5.s12.g3863.t1 and CRv4_Au5.s6.g13618.t1 | -
3-methyl-2-oxobutanoate dehydrogenase, 3-Methyl-2-oxopentanoate transforming | (S)-3-Methyl-2-oxopentanoate + H+ + Thiamine diphosphate -> 2-Methyl-1-hydroxybutyl-ThPP + CO2 | mitochondrion | - | CRv4_Au5.s12.g3863.t1 and CRv4_Au5.s6.g13618.t1 | -
3-methyl-2-oxobutanoate dehydrogenase, 2-Methyl-1-hydroxybutyl-ThPP transforming | 2-Methyl-1-hydroxybutyl-ThPP + Lipoamide -> S-(2-Methylbutanoyl)-dihydrolipoamide + Thiamine diphosphate | mitochondrion | - | CRv4_Au5.s12.g3863.t1 and CRv4_Au5.s6.g13618.t1 | -
3-methyl-2-oxobutanoate dehydrogenase, 4-Methyl-2-oxopentanoate transforming | 4-Methyl-2-oxopentanoate + H+ + Thiamine diphosphate -> 3-Methyl-1-hydroxybutyl-ThPP + CO2 | mitochondrion | - | CRv4_Au5.s12.g3863.t1 and CRv4_Au5.s6.g13618.t1 | -
3-methyl-2-oxobutanoate dehydrogenase, 3-Methyl-1-hydroxybutyl-ThPP transforming | 3-Methyl-1-hydroxybutyl-ThPP + Lipoamide -> S-(3-Methylbutanoyl)-dihydrolipoamide + Thiamine diphosphate | mitochondrion | - | CRv4_Au5.s12.g3863.t1 and CRv4_Au5.s6.g13618.t1 | -

Genes: CRv4_Au5.s17.g7516.t1, CRv4_Au5.s12.g3076.t1, CRv4_Au5.s4.g11844.t1, CRv4_Au5.s10.g896.t1, CRv4_Au5.s13.g5040.t1, CRv4_Au5.s12.g2789.t1, CRv4_Au5.s16.g6744.t1, CRv4_Au5.s16.g6952.t1, CRv4_Au5.s17.g7577.t1, CRv4_Au5.s6.g13556.t1, CRv4_Au5.s6.g13557.t1, CRv4_Au5.s6.g13324.t1, CRv4_Au5.s13.g4932.t1, CRv4_Au5.s3.g10770.t1, CRv4_Au5.s2.g8635.t1, CRv4_Au5.s16.g6630.t1, CRv4_Au5.s16.g6565.t1, CRv4_Au5.s12.g3863.t1, CRv4_Au5.s6.g13618.t1